One subsystem of AGORA2 Escherichia coli MS 45 1, a genome-scale metabolic model of Escherichia coli MS 45 1, version 2.01: 3 reactions and 4 genes.

- ATP + Dimethylallyl diphosphate + H+ ⇌ Isopentenyladenosine-5-triphosphate + Diphosphate in the cytosol. 2-Isopentenyl-diphosphate:ATP delta2-isopentenyltransferase, encoded by HMPREF9531_RS04245 or WP_000764731.1.
- O-Acetyl-L-serine + trans-Zeatin ⇌ Acetate + H+ + Lupinate in the cytosol. O-Acetyl-L-serine acetate-lyase (adding N6-substituted adenine), encoded by WP_001109213.1 or WP_001192278.1.
- ADP + Dimethylallyl diphosphate + H+ ⇌ Isopnetenyladenosine-5-diphosphate + Diphosphate in the cytosol. 2-Isopentenyl-diphosphate:ADP delta2-isopentenyltransferase, encoded by HMPREF9531_RS04245 or WP_000764731.1.

Subsystem: Zeatin biosynthesis